Path2Models BMID000000140705: Biosynthesis of ansamycins
Organism: Meiothermus ruber (strain ATCC 35948 / DSM 1279 / VKM B-1258 / 21)
1 reaction and 1 gene.
The model assigns no subsystems; reactions are grouped by the KEGG pathway of their KEGG reaction, so a group may be only a fragment of its pathway. Arrows are two-way because the pipeline did not curate directions.

- sedoheptulose 7-phosphate(2-) + 1-deoxy-1-imino-D-erythrose 4-phosphate <-> 3-amino-3-deoxy-D-fructose 6-phosphate + D-ribose 5-phosphate in the intracellular. sedoheptulose-7-phosphate:D-glyceraldehyde-3-phosphate glycolaldehydetransferase (EC 2.2.1.-, 2.2.1.1), encoded by Mrub_1828.